One subsystem of EMBL GEMs Dysgonomonas mossii DSM 22836, a genome-scale metabolic model of Dysgonomonas mossii DSM 22836: 93 reactions and 74 genes.
The model file names no subsystems; reactions are grouped by the subsystem or pathway that their identifiers have in BiGG, VMH, KEGG or MetaCyc, so a group may be only a fragment of its pathway.

1. 4-amino-4-deoxychorismate synthase, EC 2.6.1.85
   Chorismate + L-Glutamine => 4-amino-4-deoxychorismate + L-Glutamate  (cytosol)
   Genes: HMPREF9456_RS15545 [WP_006844518_1] or (HMPREF9456_RS04095 [WP_006842201_1] and HMPREF9456_RS15550 [WP_006844519_1])

2. 4-aminobenzoate synthase, EC 4.1.3.38
   4-amino-4-deoxychorismate => 4-Aminobenzoate + H+ + Pyruvate  (cytosol)
   Genes: mltG [WP_006841723_1] or HMPREF9456_RS15545 [WP_006844518_1]

3. Dihydropteroate synthase, EC 2.5.1.15
   4-Aminobenzoate + 6-hydroxymethyl-dihydropterin pyrophosphate => Dihydropteroate + Diphosphate  (cytosol)

4. Dihydrofolate synthase, EC 6.3.2.17
   ATP + Dihydropteroate + L-Glutamate => ADP + 7,8-Dihydrofolate + H+ + Phosphate  (cytosol)
   Genes: HMPREF9456_RS10230 [WP_006843450_1]

5. Dihydrofolate reductase, EC 1.5.1.3
   7,8-Dihydrofolate + H+ + NADPH <=> NADP+ + 5,6,7,8-Tetrahydrofolate  (cytosol)
   Genes: HMPREF9456_RS02745 [WP_006841927_1] or HMPREF9456_RS11445 [WP_006843696_1]

6. 1-deoxy-D-xylulose 5-phosphate synthase, EC 2.2.1.7
   Glyceraldehyde 3-phosphate + H+ + Pyruvate => CO2 + 1-deoxy-D-xylulose 5-phosphate  (cytosol)
   Genes: dxs [WP_006841444_1]

7. 1-deoxy-D-xylulose reductoisomerase, EC 1.1.1.267
   1-deoxy-D-xylulose 5-phosphate + H+ + NADPH => 2-C-methyl-D-erythritol 4-phosphate + NADP+  (cytosol)
   Genes: HMPREF9456_RS15490 [WP_006844507_1]

8. 2-C-methyl-D-erythritol 4-phosphate cytidylyltransferase, EC 2.7.7.60
   2-C-methyl-D-erythritol 4-phosphate + CTP + H+ => 4-(cytidine 5'-diphospho)-2-C-methyl-D-erythritol + Diphosphate  (cytosol)
   Genes: HMPREF9456_RS02305 [WP_006841840_1]

9. 4-(cytidine 5'-diphospho)-2-C-methyl-D-erythritol kinase, EC 2.7.1.148
   4-(cytidine 5'-diphospho)-2-C-methyl-D-erythritol + ATP => 2-phospho-4-(cytidine 5'-diphospho)-2-C-methyl-D-erythritol + ADP + H+  (cytosol)
   Genes: ispE [WP_006844146_1]

10. 2-C-methyl-D-erythritol 2,4-cyclodiphosphate synthase, EC 4.6.1.12
   2-phospho-4-(cytidine 5'-diphospho)-2-C-methyl-D-erythritol => 2-C-methyl-D-erythritol 2,4-cyclodiphosphate + CMP  (cytosol)
   Genes: ispF [WP_006842735_1]

11. Pyridoxine 5'-phosphate synthase
   1-deoxy-D-xylulose 5-phosphate + NAD+ + O-Phospho-4-hydroxy-L-threonine => CO2 + H+ + 2 H2O + NADH + Pyridoxine 5'-phosphate + Phosphate  (cytosol)
   Genes: pdxA [WP_006841903_1] and HMPREF9456_RS15625 [WP_006844534_1]

12. Pyridoxine 5'-phosphate oxidase, EC 1.4.3.5
   O2 + Pyridoxine 5'-phosphate => Hydrogen peroxide + Pyridoxal 5'-phosphate  (cytosol)
   Genes: pdxH [WP_006842451_1]

13. D-alanine transaminase
   D-Alanine + Pyridoxal 5'-phosphate => Pyridoxamine 5'-phosphate + Pyruvate  (cytosol)
   Genes: glyA [WP_006841964_1]

14. Hypothetical enyme, EC 3.1.3.74
   H2O + Pyridoxamine 5'-phosphate => Phosphate + Pyridoxamine  (cytosol)

15. Pyridoxamine kinase, EC 2.7.1.35
   ATP + Pyridoxamine => ADP + H+ + Pyridoxamine 5'-phosphate  (cytosol)
   Genes: pdxY [WP_050797502_1]

16. Pyridoxamine 5'-phosphate oxidase, EC 1.4.3.5
   H2O + O2 + Pyridoxamine 5'-phosphate => Hydrogen peroxide + Ammonium + Pyridoxal 5'-phosphate  (cytosol)
   Genes: pdxH [WP_006842451_1]

17. Alanine transaminase
   L-Alanine + Pyridoxal 5'-phosphate => Pyridoxamine 5'-phosphate + Pyruvate  (cytosol)
   Genes: glyA [WP_006841964_1]

18. Pyridoxal 5-phosphate phosphatase, EC 3.1.3.74
   H2O + Pyridoxal 5'-phosphate => Phosphate + Pyridoxal  (cytosol)
   Genes: HMPREF9456_RS16165 [WP_006844646_1]

19. Pyridoxal kinase, EC 2.7.1.35
   ATP + Pyridoxal => ADP + H+ + Pyridoxal 5'-phosphate  (cytosol)
   Genes: pdxY [WP_050797502_1]

20. Pyridoxine 5-phosphate phosphatase, EC 3.1.3.74
   H2O + Pyridoxine 5'-phosphate => Phosphate + Pyridoxine  (cytosol)
   Genes: HMPREF9456_RS16165 [WP_006844646_1]

21. Pyridoxine kinase, EC 2.7.1.35
   ATP + Pyridoxine => ADP + H+ + Pyridoxine 5'-phosphate  (cytosol)
   Genes: pdxY [WP_050797502_1]

22. Glutamyl-tRNA synthetase, EC 6.1.1.24
   ATP + L-Glutamate + TRNA (Glu) => AMP + L-Glutamyl-tRNA(Glu) + Diphosphate  (cytosol)
   Genes: gltX [WP_006841687_1]

23. Glutamyl-tRNA reductase, EC 1.2.1.70
   L-Glutamyl-tRNA(Glu) + H+ + NADPH => L-Glutamate 1-semialdehyde + NADP+ + TRNA (Glu)  (cytosol)

24. Glutamate-1-semialdehyde aminotransferase, EC 5.4.3.8
   L-Glutamate 1-semialdehyde <=> 5-Amino-4-oxopentanoate  (cytosol)

25. Porphobilinogen synthase, EC 4.2.1.24
   2 5-Amino-4-oxopentanoate => H+ + 2 H2O + Porphobilinogen  (cytosol)

26. Hydroxymethylbilane synthase, EC 4.3.1.8
   H2O + 4 Porphobilinogen => Hydroxymethylbilane + 4 Ammonium  (cytosol)

27. Uroporphyrinogen-III synthase, EC 4.2.1.75
   Hydroxymethylbilane => H2O + Uroporphyrinogen III  (cytosol)

28. Uroporphyrinogen decarboxylase (uroporphyrinogen III), EC 4.1.1.37
   4 H+ + Uroporphyrinogen III => 4 CO2 + Coproporphyrinogen III  (cytosol)

29. Coproporphyrinogen oxidase (O2 required), EC 1.3.3.3
   Coproporphyrinogen III + 2 H+ + O2 => 2 CO2 + 2 H2O + Protoporphyrinogen IX  (cytosol)
   Genes: hemW [WP_006842831_1]

30. Protoporphyrinogen oxidase (aerobic), EC 1.3.3.4
   1.5 O2 + Protoporphyrinogen IX => 3 H2O + Protoporphyrin  (cytosol)
   Genes: WP_006841429.1

31. Ferrochelatase, EC 4.99.1.1
   Fe2+ + Protoporphyrin => 2 H+ + Protoheme  (cytosol)
   Genes: hemH [WP_006843383_1]

32. Oxygen Independent coproporphyrinogen-III oxidase, EC 1.3.99.22
   2 S-Adenosyl-L-methionine + Coproporphyrinogen III => 2 CO2 + 2 5'-Deoxyadenosine + 2 L-Methionine + Protoporphyrinogen IX  (cytosol)
   Genes: hemN [WP_006841538_1]

33. 5'-deoxyadenosine nuclosidase
   5'-Deoxyadenosine + H2O => 5'-deoxyribose + Adenine  (cytosol)

34. O-Phospho-4-hydroxy-L-threonine:2-oxoglutarate aminotransferase, EC 2.6.1.52
   L-Glutamate + 2-Oxo-3-hydroxy-4-phosphobutanoate <=> 2-Oxoglutarate + O-Phospho-4-hydroxy-L-threonine  (cytosol)
   Genes: serC [WP_006843229_1]

35. 4-Hydroxy-L-threonine synthase, EC 4.2.3.1
   H2O + O-Phospho-4-hydroxy-L-threonine => 4-Hydroxy-L-threonine + Phosphate  (cytosol)
   Genes: thrC [WP_026176999_1]

36. 4-Hydroxy-L-threonine kinase, EC 2.7.1
   4-Hydroxy-L-threonine + ATP => ADP + H+ + O-Phospho-4-hydroxy-L-threonine  (cytosol)

37. Aspartate 1-decarboxylase, EC 4.1.1.15
   L-Aspartate + H+ => Beta-Alanine + CO2  (cytosol)
   Genes: panD [WP_006843338_1]

38. Pantothenate synthase, EC 6.3.2.1
   Beta-Alanine + ATP + (R)-Pantoate => AMP + H+ + (R)-Pantothenate + Diphosphate  (cytosol)
   Genes: panC [WP_006843337_1]

39. Pantothenate kinase, EC 2.7.1.33
   ATP + (R)-Pantothenate => D-4'-Phosphopantothenate + ADP + H+  (cytosol)
   Genes: coaA [WP_006841851_1]

40. 3,4-Dihydroxy-2-butanone-4-phosphate synthase, EC 4.1.99.12
   D-Ribulose 5-phosphate => 3,4-dihydroxy-2-butanone 4-phosphate + Formate + H+  (cytosol)
   Genes: HMPREF9456_RS13275 [WP_006844053_1]

41. Riboflavin synthase, EC 2.5.1.78
   4-(1-D-Ribitylamino)-5-aminouracil + 3,4-dihydroxy-2-butanone 4-phosphate => 6,7-Dimethyl-8-(1-D-ribityl)lumazine + 2 H2O + Phosphate  (cytosol)
   Genes: ribH [WP_006843834_1] or (HMPREF9456_RS08870 [WP_006843167_1] and ribH [WP_006843834_1])

42. Riboflavin synthase, EC 2.5.1.9
   2 6,7-Dimethyl-8-(1-D-ribityl)lumazine => 4-(1-D-Ribitylamino)-5-aminouracil + Riboflavin  (cytosol)
   Genes: ribH [WP_006843834_1] or (HMPREF9456_RS08870 [WP_006843167_1] and ribH [WP_006843834_1])

43. Riboflavin kinase, EC 2.7.1.26
   ATP + Riboflavin => ADP + FMN + H+  (cytosol)
   Genes: ribF [WP_006842404_1]

44. FMN adenylyltransferase, EC 2.7.7.2
   ATP + FMN + H+ => FAD + Diphosphate  (cytosol)
   Genes: ribF [WP_006842404_1]

45. FMN reductase, EC 1.5.1.42
   FMN + H+ + NADH => Reduced FMN + NAD+  (cytosol)
   Genes: HMPREF9456_RS09175 [WP_006843232_1]

46. 1-hydroxy-2-methyl-2-(E)-butenyl 4-diphosphate reductase (dmpp), EC 1.17.1.2
   H+ + 1-hydroxy-2-methyl-2-(E)-butenyl 4-diphosphate + NADH => Dimethylallyl diphosphate + H2O + NAD+  (cytosol)
   Genes: HMPREF9456_RS15285 [WP_006844467_1] or rpsA [WP_026176980_1]

47. Dimethylallyltranstransferase, EC 2.5.1.1
   Dimethylallyl diphosphate + Isopentenyl diphosphate => Geranyl diphosphate + Diphosphate  (cytosol)
   Genes: HMPREF9456_RS01125 [WP_006841602_1] or HMPREF9456_RS04445 [WP_006842271_1]

48. Geranyltranstransferase, EC 2.5.1.10
   Geranyl diphosphate + Isopentenyl diphosphate => Farnesyl diphosphate + Diphosphate  (cytosol)
   Genes: HMPREF9456_RS01125 [WP_006841602_1] or HMPREF9456_RS04445 [WP_006842271_1]

49. Octaprenyl pyrophosphate synthase, EC 2.5.1.90
   Farnesyl diphosphate + 5 Isopentenyl diphosphate => All-trans-Octaprenyl diphosphate + 5 Diphosphate  (cytosol)
   Genes: HMPREF9456_RS01125 [WP_006841602_1]

50. 1,4-dihydroxy-2-naphthoate octaprenyltransferase
   1,4-Dihydroxy-2-naphthoate + All-trans-Octaprenyl diphosphate => 2-Demethylmenaquinone 8 + CO2 + H+ + Diphosphate  (cytosol)
   Genes: menA [WP_006842357_1]

51. S-adenosylmethione:2-demethylmenaquinone methyltransferase
   2-Demethylmenaquinone 8 + S-Adenosyl-L-methionine => S-Adenosyl-L-homocysteine + H+ + Menaquinone 8  (cytosol)
   Genes: arsM [WP_006844171_1]

52. L-aspartate oxidase
   L-Aspartate + Menaquinone 8 => H+ + Iminoaspartate + Menaquinol 8  (cytosol)

53. Quinolinate synthase, EC 2.5.1.72
   Dihydroxyacetone phosphate + Iminoaspartate => 2 H2O + Phosphate + Quinolinate  (cytosol)
   Genes: nadA [WP_006843483_1]

54. Nicotinate-nucleotide diphosphorylase (carboxylating), EC 2.4.2.19
   2 H+ + 5-Phospho-alpha-D-ribose 1-diphosphate + Quinolinate => CO2 + Nicotinate D-ribonucleotide + Diphosphate  (cytosol)
   Genes: nadC [WP_006843481_1]

55. 1,4-dihydroxy-2-naphthoate octaprenyltransferase, EC 2.5.1.74
   1,4-Dihydroxy-2-naphthoate + H+ + All-trans-Octaprenyl diphosphate => 2-Demethylmenaquinol 8 + CO2 + Diphosphate  (cytosol)
   Genes: menA [WP_006842357_1] or HMPREF9456_RS08710 [WP_006843134_1]

56. Undecaprenyl diphosphate synthase, EC 2.5.1, 2.5.1.31, 2.5.1.
   Farnesyl diphosphate + 8 Isopentenyl diphosphate => 8 Diphosphate + Undecaprenyl diphosphate  (cytosol)
   Genes: HMPREF9456_RS12230 [WP_006843847_1]

57. Isopentenyl-diphosphate D-isomerase, EC 5.3.3.2
   Isopentenyl diphosphate <=> Dimethylallyl diphosphate  (cytosol)
   Genes: HMPREF9456_RS10255 [WP_006843455_1]

58. Erythrose 4-phosphate dehydrogenase, EC 1.2.1.72
   D-Erythrose 4-phosphate + H2O + NAD+ <=> 4-Phospho-D-erythronate + 2 H+ + NADH  (cytosol)
   Genes: gap [WP_006842178_1]

59. Erythronate 4-phosphate (4per) dehydrogenase, EC 1.1.1.290
   4-Phospho-D-erythronate + NAD+ <=> H+ + NADH + 2-Oxo-3-hydroxy-4-phosphobutanoate  (cytosol)
   Genes: pdxB [WP_006841960_1]

60. FAD reductase, EC 1.5.1.45
   FAD + H+ + NADH => FADH2 + NAD+  (cytosol)
   Genes: thiM [WP_006843610_1]

61. GDP diphosphokinase, EC 2.7.6.5
   ATP + GDP => AMP + H+ + Guanosine 3',5'-bis(diphosphate)  (cytosol)
   Genes: HMPREF9456_RS03110 [WP_006841997_1] or HMPREF9456_RS09965 [WP_006843389_1]

62. Guanosine-3',5'-bis(diphosphate) 3'-diphosphatase, EC 3.1.7.2
   H2O + Guanosine 3',5'-bis(diphosphate) => GDP + Diphosphate  (cytosol)
   Genes: HMPREF9456_RS09965 [WP_006843389_1] or mazG [WP_026177022_1]

63. Glutathione oxidoreductase, EC 1.8.1.7
   Oxidized glutathione + H+ + NADPH <=> 2 Reduced glutathione + NADP+  (cytosol)

64. GTP cyclohydrolase I, EC 3.5.4.16
   GTP + H2O => 2-Amino-4-hydroxy-6-(erythro-1,2,3-trihydroxypropyl)dihydropteridine triphosphate + Formate + H+  (cytosol)
   Genes: folE [WP_006841378_1] or queF [WP_006844573_1]

65. Dihydroneopterin triphosphate pyrophosphatase, EC 3.6.1.67
   2-Amino-4-hydroxy-6-(erythro-1,2,3-trihydroxypropyl)dihydropteridine triphosphate + H2O => Dihydroneopterin monophosphate + H+ + Diphosphate  (cytosol)
   Genes: HMPREF9456_RS06200 [WP_006842631_1] or HMPREF9456_RS14695 [WP_018075067_1]

66. Dihydroneopterin monophosphate dephosphorylase, EC 3.6.1.-
   Dihydroneopterin monophosphate + H2O => Dihydroneopterin + Phosphate  (cytosol)
   Genes: HMPREF9456_RS06200 [WP_006842631_1] or arsA [WP_006843021_1] or HMPREF9456_RS14695 [WP_018075067_1]

67. Dihydroneopterin aldolase reversible, EC 4.1.2.25
   Dihydroneopterin <=> 6-hydroxymethyl dihydropterin + Glycolaldehyde  (cytosol)
   Genes: fsa [WP_006841559_1] or folB [WP_006842245_1]

68. 6-hydroxymethyl-dihydropterin pyrophosphokinase, EC 2.7.6.3
   6-hydroxymethyl dihydropterin + ATP => 6-hydroxymethyl-dihydropterin pyrophosphate + AMP + H+  (cytosol)
   Genes: folK [WP_006841859_1]

69. GTP cyclohydrolase II (25drapp), EC 3.5.4.25
   GTP + 3 H2O => 2,5-Diamino-6-(ribosylamino)-4-(3H)-pyrimidinone 5'-phosphate + Formate + 2 H+ + Diphosphate  (cytosol)
   Genes: HMPREF9456_RS13275 [WP_006844053_1]

70. Diaminohydroxyphosphoribosylaminopryrimidine deaminase (25drapp), EC 3.5.4.26
   2,5-Diamino-6-(ribosylamino)-4-(3H)-pyrimidinone 5'-phosphate + H+ + H2O => 5-Amino-6-(5'-phosphoribosylamino)uracil + Ammonium  (cytosol)
   Genes: ribD [WP_006843844_1]

71. 5-amino-6-(5-phosphoribosylamino)uracil reductase, EC 1.1.1.193
   5-Amino-6-(5'-phosphoribosylamino)uracil + H+ + NADPH => 5-Amino-6-(5'-phosphoribitylamino)uracil + NADP+  (cytosol)
   Genes: ribD [WP_006843844_1]

72. Pyrimidine phosphatase, EC 3.1.3.-
   5-Amino-6-(5'-phosphoribitylamino)uracil + H2O => 4-(1-D-Ribitylamino)-5-aminouracil + Phosphate  (cytosol)

73. GTP diphosphokinase, EC 2.7.6.5
   ATP + GTP => AMP + Guanosine 3'-diphosphate 5'-triphosphate + H+  (cytosol)
   Genes: HMPREF9456_RS03110 [WP_006841997_1] or HMPREF9456_RS09965 [WP_006843389_1]

74. Guanosine 3'-diphosphate 5'-triphosphate 3'-diphosphatase, EC 3.1.7.2
   Guanosine 3'-diphosphate 5'-triphosphate + H2O => GTP + Diphosphate  (cytosol)
   Genes: HMPREF9456_RS09965 [WP_006843389_1] or mazG [WP_026177022_1]

75. Hydroxyethylthiazole kinase, EC 2.7.1.50
   4-Methyl-5-(2-hydroxyethyl)-thiazole + ATP => 4-Methyl-5-(2-phosphoethyl)-thiazole + ADP + H+  (cytosol)
   Genes: thiM [WP_006843610_1]

76. Thiamine-phosphate diphosphorylase, EC 2.5.1.3
   2-Methyl-4-amino-5-hydroxymethylpyrimidine diphosphate + 4-Methyl-5-(2-phosphoethyl)-thiazole + H+ => Diphosphate + Thiamin monophosphate  (cytosol)
   Genes: thiE [WP_006843611_1] or thiD [WP_006843613_1]

77. Thiamine-phosphate kinase, EC 2.7.4.16
   ATP + Thiamin monophosphate => ADP + Thiamine diphosphate  (cytosol)
   Genes: thiL [WP_006841585_1]

78. Hydroxymethylpyrimidine kinase (ATP), EC 2.7.1.49
   4-Amino-5-hydroxymethyl-2-methylpyrimidine + ATP => 4-Amino-2-methyl-5-phosphomethylpyrimidine + ADP + H+  (cytosol)
   Genes: thiD [WP_006843613_1] or pdxY [WP_050797502_1]

79. Phosphomethylpyrimidine kinase, EC 2.7.4.7
   4-Amino-2-methyl-5-phosphomethylpyrimidine + ATP => 2-Methyl-4-amino-5-hydroxymethylpyrimidine diphosphate + ADP  (cytosol)
   Genes: thiD [WP_006843613_1]

80. 1-hydroxy-2-methyl-2-(E)-butenyl 4-diphosphate reductase (ipdp), EC 1.17.1.2
   H+ + 1-hydroxy-2-methyl-2-(E)-butenyl 4-diphosphate + NADH => H2O + Isopentenyl diphosphate + NAD+  (cytosol)
   Genes: HMPREF9456_RS15285 [WP_006844467_1] or rpsA [WP_026176980_1]

81. 3-methyl-2-oxobutanoate hydroxymethyltransferase, EC 2.1.2.11
   3-Methyl-2-oxobutanoate + H2O + 5,10-Methylenetetrahydrofolate => 2-Dehydropantoate + 5,6,7,8-Tetrahydrofolate  (cytosol)
   Genes: panB [WP_006843459_1]

82. 2-dehydropantoate 2-reductase, EC 1.1.1.169
   2-Dehydropantoate + H+ + NADPH => NADP+ + (R)-Pantoate  (cytosol)
   Genes: HMPREF9456_RS09090 [WP_006843215_1]

83. NAD diphosphatase, EC 3.6.1.9
   H2O + NAD+ => AMP + 2 H+ + NMN  (cytosol)
   Genes: ligA [WP_006842686_1] or HMPREF9456_RS16255 [WP_006844665_1]

84. Nicotinamide-nucleotide adenylyltransferase, EC 2.7.7.18
   ATP + H+ + NMN => NAD+ + Diphosphate  (cytosol)
   Genes: nadD [WP_006841695_1]

85. NAD kinase, EC 2.7.1.23
   ATP + NAD+ => ADP + H+ + NADP+  (cytosol)
   Genes: HMPREF9456_RS15630 [WP_006844535_1]

86. NAD synthase (nh3), EC 6.3.1.5
   ATP + Deamino-NAD+ + Ammonium => AMP + H+ + NAD+ + Diphosphate  (cytosol)
   Genes: HMPREF9456_RS01880 [WP_006841755_1]

87. Nmn hydrolysis, EC 3.1.3.5
   H2O + NMN => Phosphate + N Ribosylnicotinamide C11H15N2O5  (extracellular space)
   Genes: queD [WP_006841749_1]

88. Nicotinamidase, EC 3.5.1.19
   H2O + Nicotinamide => Nicotinate + Ammonium  (cytosol)
   Genes: HMPREF9456_RS06960 [WP_006842788_1]

89. Naphthoate synthase, EC 4.1.3.36
   O-Succinylbenzoyl-CoA => CoA + 1,4-Dihydroxy-2-naphthoate  (cytosol)

90. Phosphopantothenoylcysteine decarboxylase, EC 4.1.1.36
   N-((R)-4-Phosphopantothenoyl)-L-cysteine + H+ => CO2 + Pantetheine 4'-phosphate  (cytosol)

91. Pantetheine-phosphate adenylyltransferase, EC 2.7.7.3
   ATP + H+ + Pantetheine 4'-phosphate => Dephospho-CoA + Diphosphate  (cytosol)
   Genes: coaD [WP_006843282_1]

92. Dephospho-CoA kinase, EC 2.7.1.24
   ATP + Dephospho-CoA => ADP + CoA + H+  (cytosol)
   Genes: coaE [WP_006844472_1]

93. Ribosylnicotinamide kinase, EC 2.7.1.22
   ATP + N Ribosylnicotinamide C11H15N2O5 => ADP + H+ + NMN  (cytosol)
   Genes: HMPREF9456_RS14260 [WP_006844255_1]

Subsystem: Cofactor and Prosthetic Group Biosynthesis